One subsystem of Generated by homology with MetaCyc database (JunGeng/Microbiota-D3), a genome-scale metabolic model of Coprococcus comes ATCC 27758: 8 reactions and 9 genes.

1. carbonic anhydrase;carbonate dehydratase;beta-carbonic anhydrase, EC 4.2.1.1
   hydrogencarbonate + H+ ⇌ CO2 + H2O  (system)
   Genes: NQ556_RS04350
   Evidence: PMID 2433278

2. fructose-bisphosphate aldolase;fructose-1,6-bisphosphate aldolase;D-fructose-1,6-bisphosphate D-glyceraldehyde-3-phosphate-lyase (glycerone-phosphate-forming);fructose bisphosphate aldolase;D-fructose 1,6-bisphosphate aldolase, EC 4.1.2.13
   beta-D-fructose 1,6-bisphosphate ⇌ glycerone phosphate + D-glyceraldehyde 3-phosphate  (system)
   Genes: fba

3. triose phosphate isomerase;D-glyceraldehyde-3-phosphate aldose-ketose-isomerase;triosephosphate isomerase;triose-phosphate isomerase, EC 5.3.1.1
   D-glyceraldehyde 3-phosphate ⇌ glycerone phosphate  (system)
   Genes: tpiA

4. enolase;phosphoglycerate enolase;phosphopyruvate hydratase, EC 4.2.1.11
   2-phospho-D-glycerate ⇌ phosphoenolpyruvate + H2O  (system)
   Genes: WP_008371479.1

5. pyruvate kinase, EC 2.7.1.40
   ADP + phosphoenolpyruvate + H+ → ATP + pyruvate  (system)
   Genes: pyk

6. pyruvate synthase;pyruvate:ferredoxin oxidoreductase;pyruvate ferredoxin oxidoreductase;pyruvate-ferredoxin oxidoreductase, EC 1.2.7.1
   CoA + 2 Oxidized-ferredoxins + pyruvate ⇌ acetyl-CoA + CO2 + H+ + 2 Reduced-ferredoxins  (system)
   Genes: nifJ

7. pyruvate carboxylase, EC 6.4.1.1
   ATP + hydrogencarbonate + pyruvate → ADP + oxaloacetate + H+ + phosphate  (system)
   Genes: NQ556_RS06385 or NQ556_RS03200

8. phosphohexose isomerase;phosphoglucose isomerase;glucose-6-phosphate isomerase;Glucose-6-phosphate isomerase;glucose 6-phosphate isomerase, EC 5.3.1.9
   D-glucose-6-phosphate ⇌ beta-D-fructofuranose 6-phosphate  (system)
   Genes: NQ556_RS14140

Subsystem: gluconeogenesis II (Methanobacterium thermoautotrophicum)